One subsystem of The Consensus Genome-Scale Metabolic Model of Yeast (cltorrealba/DC_dFBA_Zenteno), a genome-scale metabolic model of Saccharomyces cerevisiae S288C: 10 reactions and 13 genes.

- alpha-D-glucosamine 1-phosphate <=> alpha-D-glucosamine 6-phosphate in the cytoplasm. phosphoglucosamine mutase (EC 5.4.2.3), encoded by PCM1. PMID 8174553. KEGG R02060; MetaNetX MNXR102526.
- alpha-D-glucosamine 6-phosphate + H2O => ammonium + D-fructose 6-phosphate in the cytoplasm. glucosamine-6-phosphate deaminase, no gene assigned. PMID 369615. MetaNetX MNXR125024.
- acetyl-CoA + alpha-D-glucosamine 6-phosphate => CoA + H+ + N-acetyl-D-glucosamine 6-phosphate in the cytoplasm. N-acetylglucosamine-6-phosphate synthase (EC 2.3.1.4), encoded by GNA1. PMID 9867860. KEGG R02058; MetaNetX MNXR95248. alternative MetaNetX ID MNXR124394 (PR #220) | rxnDirection curated (PR #227)
- N-acetyl-D-glucosamine 6-phosphate <=> N-acetyl-alpha-D-glucosamine 1-phosphate in the cytoplasm. phosphoacetylglucosamine mutase (EC 5.4.2.3), encoded by PCM1. PMID 8174553. KEGG R08193; MetaNetX MNXR111765.
- H+ + N-acetyl-alpha-D-glucosamine 1-phosphate + UTP <=> diphosphate + UDP-N-acetyl-alpha-D-glucosamine in the cytoplasm. UDP-N-acetylglucosamine diphosphorylase (EC 2.7.7.23), encoded by QRI1. PMID 16408321. KEGG R00416; MetaNetX MNXR106519.
- UDP-N-acetyl-alpha-D-glucosamine => chitin + H+ + UDP in the cytoplasm. chitin synthase (EC 2.4.1.16), encoded by CHS3 or CHS2 or CHS1. PMID 16408321. KEGG R02335; MetaNetX MNXR107446.
- chitin [cytoplasm] + H2O [cytoplasm] => acetate [cytoplasm] + chitosan [cell envelope] + H+ [cytoplasm]. chitin deacetylase (EC 3.5.1.41), encoded by CDA1 or CDA2. KEGG R02333; MetaNetX MNXR107444. alternative MetaNetX ID MNXR96718 (PR #220)
- chitin + H2O <=> N-Acetyl-D-glucosamine in the cytoplasm. [1,4-(N-Acetyl-beta-D-glucosaminyl)]n glycanohydrolase (EC 3.2.1.14), encoded by CTS2 or CTS1. KEGG R01206; MetaNetX MNXR106866. added after new annotation (PR #142)
- NADH + 2 Ferricytochrome b5 <=> H+ + NAD + 2 Ferrocytochrome b5 in the endoplasmic reticulum membrane. NADH:ferricytochrome-b5 oxidoreductase (EC 1.6.2.2), encoded by CBR1 or PGA3. KEGG R00100; MetaNetX MNXR106388. added after new annotation (PR #142)
- NADH + 2 Ferricytochrome b5 <=> H+ + NAD + 2 Ferrocytochrome b5 in the mitochondrion. NADH-cytochrome b5 reductase 1 (EC 1.6.2.2) (Microsomal cytochrome b reductase) (P35), encoded by CBR1 or MCR1 or PGA3. KEGG R00100; MetaNetX MNXR106388. added after new annotation (PR #142)

Genes: CDA1, CDA2, CHS3, CHS2, CHS1, GNA1, PCM1, QRI1, CBR1, PGA3, MCR1, CTS2, CTS1

Subsystem: Amino sugar and nucleotide sugar metabolism